AGORA2 Kocuria rhizophila DC2201: Propanoate metabolism
Organism: Kocuria rhizophila DC2201
12 reactions and 20 genes.
Reactions are grouped by the subsystem they have in other AGORA2 strains.

reaction | equation | compartment | EC | gene rule | PMID
2HBO: 2-Hydroxybutyrate:NAD+ Oxidoreductase | 2-Hydroxybutyrate + Nicotinamide adenine dinucleotide <=> 2-Oxobutanoate + proton + Nicotinamide adenine dinucleotide - reduced | cytoplasm | 1.1.1.27 | g.1142.peg.947 or g.1142.peg.1899 | -
AACOAT: Acetoacetyl Coenzyme A:Acetate Coa-Transferase | Acetoacetate + ATP + Coenzyme A => Acetoacetyl-CoA + AMP + Diphosphate | cytoplasm | 6.2.1.16 | g.1142.peg.417 or g.1142.peg.1050 or ((g.1142.peg.404 or g.1142.peg.1716 or g.1142.peg.1031 or g.1142.peg.1050 or g.1142.peg.111) and unknown gene) | -
MMSAD5: 3-Oxopropanoate:NADP+ oxidoreductase (decarboxylating, CoA-acetylating) | Coenzyme A + 3-oxopropanoate + Nicotinamide adenine dinucleotide phosphate <=> proton + Malonyl-CoA + Nicotinamide adenine dinucleotide phosphate - reduced | cytoplasm | - | g.1142.peg.1620 | -
MALCOAPYRCT: Malonyl CoA pyruvate carboxytransferase | Malonyl-CoA + Pyruvate <=> Acetyl-CoA + Oxaloacetate | cytoplasm | - | g.1142.peg.290 | -
MCITS: 2-Methylcitrate Synthase | Water + Oxaloacetate + Propanoyl-CoA => 2-methylcitrate(3-) + Coenzyme A + proton | cytoplasm | 2.3.3.5 | g.1142.peg.105 or g.1142.peg.1583 | -
MCITD: 2-methylcitrate dehydratase | 2-methylcitrate(3-) => (Z)-but-2-ene-1,2,3-tricarboxylate + Water | cytoplasm | 4.2.1.79 | g.1142.peg.761 | -
MICITDr: 2-Methylisocitrate Dehydratase | (Z)-but-2-ene-1,2,3-tricarboxylate + Water <=> (2S,3R)-3-hydroxybutane-1,2,3-tricarboxylate | cytoplasm | 4.2.1.99 | g.1142.peg.508 | -
MCITL2: methylisocitrate lyase | (2S,3R)-3-hydroxybutane-1,2,3-tricarboxylate <=> Pyruvate + Succinate | cytoplasm | 4.1.3.30 | g.1142.peg.945 | -
PYRCT: S 2 Methyl 3 oxopropanoyl CoA pyruvate carboxyltransferase | (S)-methylmalonyl-CoA(5-) + Pyruvate <=> Oxaloacetate + Propanoyl-CoA | cytoplasm | - | g.1142.peg.290 | -
PTA2: Phosphate acetyltransferase | hydrogenphosphate + Propanoyl-CoA => Coenzyme A + Propanoyl phosphate | cytoplasm | 2.3.1.8 | g.1142.peg.652 | -
PPAKr: Propionate kinase | ADP + Propanoyl phosphate <=> ATP + Propionate | cytoplasm | 2.7.2.1 | g.1142.peg.550 | -
ACCOAL: Acetate Coenzyme A Ligase (ADP-Forming) | ATP + Coenzyme A + Propionate => ADP + hydrogenphosphate + Propanoyl-CoA | cytoplasm | 6.2.1.13 | unknown gene and (g.1142.peg.327 or g.1142.peg.103 or g.1142.peg.1607) | -